# Biosynthesis of cofactors - Rhodococcus sp. PAMC28707
KEGG pathway rhpc01240
Organism: Rhodococcus sp. PAMC28707 (Prokaryotes > Bacteria > Actinomycetota > Rhodococcus)
The steps and any description are KEGG's general ones. This genome's genes are matched to them by orthology.
Only part of this genome's gene assignments is listed here.
Class: Pathway map

[Lipoic acid biosynthesis, plants and bacteria, octanoyl-ACP => dihydrolipoyl-E2/H (module M00881, complete in this genome)]
1. Octanoyl-[acp] => [Lipoyl-carrier protein E2]-N6-octanoyl-L-lysine. Reaction R12427.
2. [Lipoyl-carrier protein E2]-N6-octanoyl-L-lysine => Enzyme N6-(dihydrolipoyl)lysine. [Lipoyl-carrier protein E2]-N6-octanoyl-L-lysine + [Fe-S] cluster scaffold protein carrying a [4Fe-4S]2+ cluster + 2 S-Adenosyl-L-methionine + 2 Reduced [2Fe-2S] ferredoxin + 8 H+ <=> Enzyme N6-(dihydrolipoyl)lysine + [Fe-S] cluster scaffold protein + 2 Hydrogen sulfide + 4 Fe2+ + 2 L-Methionine + 2 5'-Deoxyadenosine + 2 Oxidized [2Fe-2S] ferredoxin (R12423, EC 2.8.1.8). Catalysed by lipoyl synthase: lipA (E5720_19400).
3. From the substrate of step 1: Octanoyl-[acp] => [Glycine cleavage system H]-N6-octanoyl-L-lysine. Reaction R12428.
4. [Glycine cleavage system H]-N6-octanoyl-L-lysine => Dihydrolipoylprotein. [Glycine cleavage system H]-N6-octanoyl-L-lysine + [Fe-S] cluster scaffold protein carrying a [4Fe-4S]2+ cluster + 2 S-Adenosyl-L-methionine + 2 Reduced [2Fe-2S] ferredoxin + 8 H+ <=> Dihydrolipoylprotein + [Fe-S] cluster scaffold protein + 2 Hydrogen sulfide + 4 Fe2+ + 2 L-Methionine + 2 5'-Deoxyadenosine + 2 Oxidized [2Fe-2S] ferredoxin (R12424, EC 2.8.1.8). Catalysed by lipoyl synthase: lipA.

[Further reactions]
  5-Aminolevulinate => Porphobilinogen. 2 5-Aminolevulinate <=> Porphobilinogen + 2 H2O (R00036, EC 4.2.1.24). Catalysed by porphobilinogen synthase: hemB (E5720_13865).
  GTP => 2,5-Diamino-6-(5-phospho-D-ribosylamino)pyrimidin-4(3H)-one. GTP + 4 H2O <=> Formate + 2,5-Diamino-6-(5-phospho-D-ribosylamino)pyrimidin-4(3H)-one + 2 Orthophosphate (R00425, EC 3.5.4.25). Catalysed by 3,4-dihydroxy 2-butanone 4-phosphate synthase / GTP cyclohydrolase II: E5720_00645.
  D-Ribulose 5-phosphate => L-3,4-Dihydroxybutan-2-one 4-phosphate. D-Ribulose 5-phosphate <=> L-3,4-Dihydroxybutan-2-one 4-phosphate + Formate (R07281, EC 4.1.99.12). Catalysed by 3,4-dihydroxy 2-butanone 4-phosphate synthase / GTP cyclohydrolase II: E5720_00645.
  Cob(II)yrinate a,c diamide => Adenosyl cobyrinate a,c diamide. 2 ATP + 2 Cob(II)yrinate a,c diamide + [Reduced NADPH---hemoprotein reductase] <=> 2 Triphosphate + 2 Adenosyl cobyrinate a,c diamide + [Oxidized NADPH---hemoprotein reductase] (R12184, EC 2.5.1.17). Catalysed by cob(I)alamin adenosyltransferase: cobO (E5720_01980).
  7,8-Dihydroneopterin => 6-(Hydroxymethyl)-7,8-dihydropterin. 7,8-Dihydroneopterin <=> Glycolaldehyde + 6-(Hydroxymethyl)-7,8-dihydropterin (R03504, EC 4.1.2.25). Catalysed by 7,8-dihydroneopterin aldolase/epimerase/oxygenase: folB (E5720_12380).
  3-Methyl-2-oxobutanoic acid => 2-Dehydropantoate. 5,10-Methylenetetrahydrofolate + 3-Methyl-2-oxobutanoic acid + H2O <=> Tetrahydrofolate + 2-Dehydropantoate (R01226, EC 2.1.2.11). Catalysed by 3-methyl-2-oxobutanoate hydroxymethyltransferase: panB (E5720_19345).
  Pantetheine 4'-phosphate => Dephospho-CoA. ATP + Pantetheine 4'-phosphate <=> Diphosphate + Dephospho-CoA (R03035, EC 2.7.7.3). Catalysed by pantetheine-phosphate adenylyltransferase: coaD (E5720_02295).
  L-Glutamine => Carbamoyl phosphate. 2 ATP + L-Glutamine + HCO3- + H2O <=> 2 ADP + Orthophosphate + L-Glutamate + Carbamoyl phosphate (R00575, EC 6.3.5.5). Catalysed by carbamoyl-phosphate synthase large subunit: carB (E5720_00725).
  Dethiobiotin => Biotin. Dethiobiotin + Sulfur donor + 2 S-Adenosyl-L-methionine + 2 e- + 2 H+ <=> Biotin + 2 L-Methionine + 2 5'-Deoxyadenosine (R01078, EC 2.8.1.6). Catalysed by biotin synthase: bioB (E5720_19895).
  Iminoaspartate => Quinolinate. Quinolinate + 2 H2O + Orthophosphate <=> Iminoaspartate + Glycerone phosphate (R04292, EC 2.5.1.72). Catalysed by quinolinate synthase: nadA (E5720_19915).
  D-Ribose 5-phosphate + D-Glyceraldehyde 3-phosphate + L-Glutamine => Pyridoxal phosphate. D-Ribose 5-phosphate + D-Glyceraldehyde 3-phosphate + L-Glutamine <=> Pyridoxal phosphate + L-Glutamate + 3 H2O + Orthophosphate (R10089, EC 4.3.3.6). Catalysed by pyridoxal 5'-phosphate synthase pdxS subunit: pdxS (E5720_00945).
  GTP => 7,8-Dihydroneopterin 3'-triphosphate. GTP + H2O <=> 7,8-Dihydroneopterin 3'-triphosphate + Formate (R00424, EC 3.5.4.16). Catalysed by GTP cyclohydrolase IA: folE (E5720_12370).
  Enzyme N6-(dihydrolipoyl)lysine <=> Enzyme N6-(lipoyl)lysine. Enzyme N6-(dihydrolipoyl)lysine + NAD+ <=> Enzyme N6-(lipoyl)lysine + NADH + H+ (R07618, EC 1.8.1.4). Catalysed by dihydrolipoyl dehydrogenase: lpdA (E5720_13455).
  Cob(I)alamin => Cobamide coenzyme. ATP + Cob(I)alamin <=> Triphosphate + Cobamide coenzyme (R01492, EC 2.5.1.17). Catalysed by cob(I)alamin adenosyltransferase: cobO.

[Modules complete in this genome]
  Lipoic acid biosynthesis, plants and bacteria, octanoyl-ACP => dihydrolipoyl-E2/H (M00881)
